One subsystem of 55148.0 (lanl/friendlyNets), a genome-scale metabolic model of Deinococcus proteolyticus: 4 reactions and 2 genes.
The model file names no subsystems; reactions are grouped by the subsystem or pathway that their identifiers have in BiGG, VMH, KEGG or MetaCyc, so a group may be only a fragment of its pathway.

1. GTP 7,8-8,9-dihydrolase, EC 3.5.4.16
   H2O + GTP => Formate + H+ + 7,8-Dihydroneopterin 3'-triphosphate  (cytosol)
   Genes: ADY25241.1

2. 1,4-dihydroxy-2-naphthoate octaprenyltransferase, EC 2.5.1.74
   1-4-Dihydroxy-2-naphthoate + Farnesylfarnesylgeraniol => CO2 + PPi + 2-Demethylmenaquinol 8  (cytosol)

3. S-adenosylmethione:2-demthylmenaquinole methyltransferase (menaquinone 8), EC 2.1.1.163
   S-Adenosyl-L-methionine + 2-Demethylmenaquinol 8 <=> S-Adenosyl-homocysteine + H+ + Menaquinol 8  (cytosol)
   Genes: ADY27126.1

4. 5-demethylubiquinone-8 methyltransferase, EC 2.1.1.64
   S-Adenosyl-L-methionine + 2-Octaprenyl-3-methyl-5-hydroxy-6-methoxy-1,4-benzoquinone => S-Adenosyl-homocysteine + H+ + Ubiquinol-8  (cytosol)

Subsystem: superpathway of chorismate metabolism